Pathway: Metabolic pathways - Roseibium aggregatum (part 8 of 9)
KEGG pathway ragg01100
Organism: Roseibium aggregatum (Prokaryotes > Bacteria > Alphaproteobacteria > Roseibium)
Projected from a reference pathway through KEGG orthologs, so not all of it need apply to this organism.

Further reactions:
3-Dehydro-L-gulonate <=> 3-Dehydro-L-gulonate 6-phosphate. 3-Dehydro-L-gulonate + ATP <=> 3-Dehydro-L-gulonate 6-phosphate + ADP (R07127, EC 2.7.1.53). Catalysed by L-xylulokinase: QUB73_05115.
L-Xylulose <=> L-Xylulose 5-phosphate. ATP + L-Xylulose <=> ADP + L-Xylulose 5-phosphate (R01901, EC 2.7.1.53). Catalysed by L-xylulokinase: QUB73_05115.
L-Arabinonate <=> 2-Dehydro-3-deoxy-L-arabinonate. L-Arabinonate <=> 2-Dehydro-3-deoxy-L-arabinonate + H2O (R02522, EC 4.2.1.25). Catalysed by L-arabonate dehydrase: araD (QUB73_20955).
O-Succinyl-L-homoserine <=> L-Homocysteine. O-Succinyl-L-homoserine + Hydrogen sulfide <=> L-Homocysteine + Succinate (R01288, EC 2.5.1.-). Catalysed by O-succinylhomoserine sulfhydrylase: QUB73_22235.
Indole-3-acetaldehyde <=> Indole-3-acetate. Indole-3-acetaldehyde + NAD+ + H2O <=> Indole-3-acetate + NADH + H+ (R02678, EC 1.2.1.3). Catalysed by aldehyde dehydrogenase (NAD+): QUB73_11595, QUB73_19415.
(Indol-3-yl)acetamide <=> Indole-3-acetate. (Indol-3-yl)acetamide + H2O <=> Indole-3-acetate + Ammonia (R03096, EC 3.5.1.4, 3.5.1.-). Catalysed by amidase: QUB73_30650; indoleacetamide hydrolase: iaaH (QUB73_03610), QUB73_26220.
(Indol-3-yl)acetamide <=> 3-Indoleacetonitrile. (Indol-3-yl)acetamide <=> 3-Indoleacetonitrile + H2O (R04020, EC 4.2.1.84). Catalysed by nitrile hydratase subunit alpha: nthA (QUB73_19920); nitrile hydratase subunit beta: nthB (QUB73_19925).
3-Indoleacetonitrile <=> Indole-3-acetate. 3-Indoleacetonitrile + 2 H2O <=> Indole-3-acetate + Ammonia (R03093, EC 3.5.5.1). Catalysed by nitrilase: QUB73_08485.
4-Hydroxybenzoyl-CoA <=> 4-Hydroxybenzoate. 4-Hydroxybenzoyl-CoA + H2O <=> 4-Hydroxybenzoate + CoA (R01301, EC 3.1.2.23). Catalysed by 4-hydroxybenzoyl-CoA thioesterase: QUB73_19315, QUB73_30225.
Phenylacetyl-CoA <=> Phenylacetic acid. Phenylacetyl-CoA + H2O <=> Phenylacetic acid + CoA (R09840, EC 3.1.2.-). Catalysed by acyl-CoA thioesterase: paaI (QUB73_15770).
L-Formylkynurenine <=> Formylanthranilate. L-Formylkynurenine + H2O <=> Formylanthranilate + L-Alanine (R03936, EC 3.7.1.3). Catalysed by kynureninase: QUB73_19585, kynU.
Formylanthranilate <=> Anthranilate. Formylanthranilate + H2O <=> Formate + Anthranilate (R00988, EC 3.5.1.9). Catalysed by arylformamidase: kynB.
Anthranilate <=> L-Kynurenine. L-Kynurenine + H2O <=> Anthranilate + L-Alanine (R00987, EC 3.7.1.3). Catalysed by kynureninase: QUB73_19585, kynU.
3-Hydroxyanthranilate <=> Cinnavalininate. 2 3-Hydroxyanthranilate + 4 Oxygen <=> Cinnavalininate + 2 Superoxide + 2 Hydrogen peroxide + 2 H+ (R02670, EC 1.11.1.21). Catalysed by catalase-peroxidase: katG.
Nicotinate D-ribonucleotide <=> Deamino-NAD+. Deamino-NAD+ + H2O <=> AMP + Nicotinate D-ribonucleotide (R03004, EC 3.6.1.22, 3.6.1.9). Catalysed by NAD+ diphosphatase: nudC (QUB73_26140); nucleoside triphosphate diphosphatase: mazG.
Nicotinate D-ribonucleotide <=> Nicotinate D-ribonucleoside. Nicotinate D-ribonucleotide + H2O <=> Nicotinate D-ribonucleoside + Orthophosphate (R03346, EC 3.1.3.5). Catalysed by 5'-nucleotidase: QUB73_17835; 5'/3'-nucleotidase: surE; 5'-nucleotidase / UDP-sugar diphosphatase: QUB73_20990.
Nicotinate D-ribonucleoside <=> Nicotinate. Nicotinate D-ribonucleoside + Orthophosphate <=> Nicotinate + alpha-D-Ribose 1-phosphate + H+ (R02295, EC 2.4.2.1). Catalysed by purine-nucleoside phosphorylase: QUB73_24860.
NAD+ <=> NADP+. ATP + NAD+ <=> ADP + NADP+ (R00104, EC 2.7.1.23). Catalysed by NAD+ kinase: QUB73_12865.
NAD+ <=> NADP+. NADPH + NAD+ <=> NADP+ + NADH (R00112, EC 1.6.1.1). Catalysed by NAD(P) transhydrogenase: sthA (QUB73_17435).
NAD+ <=> Nicotinamide. NAD+ + Histone N6-acetyl-L-lysine + H2O <=> Nicotinamide + Histone-L-lysine + O-Acetyl-ADP-ribose + H+ (R10633, EC 2.3.1.286). Catalysed by NAD-dependent protein deacetylase/lipoamidase: QUB73_16475.
NAD+ <=> Nicotinamide. NAD+ + Protein N6-acetyl-L-lysine + H2O <=> Nicotinamide + Protein lysine + O-Acetyl-ADP-ribose + H+ (R10634, EC 2.3.1.286). Catalysed by NAD-dependent protein deacetylase/lipoamidase: QUB73_16475.
NAD+ <=> NADP+. NADPH + NAD+ + H+ <=> NADP+ + NADH + H+ (R13176, EC 7.1.1.1). Catalysed by proton-translocating NAD(P)+ transhydrogenase subunit alpha: QUB73_19220; proton-translocating NAD(P)+ transhydrogenase subunit beta: QUB73_19225.
dGDP <=> dGTP. dGTP + Pyruvate <=> dGDP + Phosphoenolpyruvate (R01858, EC 2.7.1.40). Catalysed by pyruvate kinase: pyk.
dGDP <=> dGMP. ATP + dGMP <=> ADP + dGDP (R02090, EC 2.7.4.8). Catalysed by guanylate kinase: gmk.
dCDP <=> dCMP. ATP + dCMP <=> ADP + dCDP (R01665, EC 2.7.4.25). Catalysed by CMP/dCMP kinase: cmk.
4-Methyl-2-oxopentanoate <=> L-Leucine. L-Leucine + H2O + NAD+ <=> 4-Methyl-2-oxopentanoate + Ammonia + NADH + H+ (R01088, EC 1.4.1.9). Catalysed by leucine dehydrogenase: QUB73_05285.
L-Alanine <=> Pyruvate. L-Alanine + NAD+ + H2O <=> Pyruvate + Ammonia + NADH + H+ (R00396, EC 1.4.1.1). Catalysed by alanine dehydrogenase: ald (QUB73_10350).
L-Alanine <=> D-Alanine (R00401, EC 5.1.1.1). Catalysed by alanine racemase: alr (QUB73_18065).
Formate <=> CO2. Formate + NAD+ <=> H+ + CO2 + NADH (R00519, EC 1.17.1.9). Catalysed by formate dehydrogenase major subunit: QUB73_06935, fdhF (QUB73_11250), fdhF (QUB73_21585); formate dehydrogenase iron-sulfur subunit: fdh3B (QUB73_06940), QUB73_11255; formate dehydrogenase subunit delta: QUB73_11240; formate dehydrogenase subunit gamma: QUB73_06945, QUB73_11260; formate dehydrogenase beta subunit: QUB73_21590.
4-Guanidinobutanamide <=> 4-Guanidinobutanoate. 4-Guanidinobutanamide + H2O <=> 4-Guanidinobutanoate + Ammonia (R03180, EC 3.5.1.4). Catalysed by amidase: QUB73_30650.
D-Arginine <=> 5-Guanidino-2-oxopentanoate. D-Arginine + 2-Oxo acid <=> 5-Guanidino-2-oxopentanoate + D-Amino acid (R02924, EC 2.6.1.21). Catalysed by D-alanine transaminase: QUB73_15210.
L-Arginine <=> 5-Guanidino-2-oxopentanoate. L-Arginine + Pyruvate <=> 5-Guanidino-2-oxopentanoate + L-Alanine (R08197, EC 2.6.1.84). Catalysed by arginine:pyruvate transaminase: QUB73_09270.
L-Arginine <=> Octopine. Octopine + H2O + Acceptor <=> L-Arginine + Pyruvate + Reduced acceptor (R12707). Catalysed by octopine oxidase subunit A: QUB73_27095.
Indole <=> L-Tryptophan. L-Serine + Indole <=> L-Tryptophan + H2O (R00674, EC 4.2.1.20). Catalysed by tryptophan synthase alpha chain: trpA; tryptophan synthase beta chain: trpB.
3-Dehydroshikimate <=> Shikimate. Shikimate + NAD+ <=> 3-Dehydroshikimate + NADH + H+ (R06847, EC 1.1.1.24). Catalysed by quinate/shikimate dehydrogenase (NAD+): QUB73_09140.
Pyridoxal phosphate <=> Pyridoxamine phosphate. Pyridoxamine phosphate + H2O + Oxygen <=> Pyridoxal phosphate + Ammonia + Hydrogen peroxide (R00277, EC 1.4.3.5). Catalysed by pyridoxamine 5'-phosphate oxidase: pdxH.
Pyridoxamine phosphate <=> Pyridoxamine. ATP + Pyridoxamine <=> ADP + Pyridoxamine phosphate (R02493, EC 2.7.1.35). Catalysed by pyridoxine kinase: pdxY.
D-Gluconic acid <=> D-Glucono-1,5-lactone. D-Glucono-1,5-lactone + H2O <=> D-Gluconic acid (R01519, EC 3.1.1.17). Catalysed by gluconolactonase: QUB73_28060, QUB73_29360.
D-Glucono-1,5-lactone <=> beta-D-Glucose. beta-D-Glucose + NAD+ <=> D-Glucono-1,5-lactone + NADH + H+ (R01520, EC 1.1.1.47). Catalysed by glucose 1-dehydrogenase: QUB73_05650.
D-Glucono-1,5-lactone <=> beta-D-Glucose. beta-D-Glucose + NADP+ <=> D-Glucono-1,5-lactone + NADPH + H+ (R01521, EC 1.1.1.47). Catalysed by glucose 1-dehydrogenase: QUB73_05650.
D-Gluconic acid <=> 6-Phospho-D-gluconate. ATP + D-Gluconic acid <=> ADP + 6-Phospho-D-gluconate (R01737, EC 2.7.1.12). Catalysed by gluconokinase: QUB73_20410.
2-Dehydro-3-deoxy-D-gluconate <=> (4S)-4,6-Dihydroxy-2,5-dioxohexanoate. 2-Dehydro-3-deoxy-D-gluconate + NAD+ <=> (4S)-4,6-Dihydroxy-2,5-dioxohexanoate + NADH + H+ (R01542, EC 1.1.1.127). Catalysed by 2-dehydro-3-deoxy-D-gluconate 5-dehydrogenase: kduD (QUB73_07585), QUB73_28240.
O-Phospho-L-serine <=> L-Cysteine. O-Phospho-L-serine + Hydrogen sulfide <=> L-Cysteine + Orthophosphate (R07274, EC 2.5.1.47). Catalysed by cysteine synthase: QUB73_11020.
Thiamine <=> 5-(2-Hydroxyethyl)-4-methylthiazole + 4-Amino-5-hydroxymethyl-2-methylpyrimidine. Thiamine + H2O <=> 4-Amino-5-hydroxymethyl-2-methylpyrimidine + 5-(2-Hydroxyethyl)-4-methylthiazole + H+ (R02133, EC 3.5.99.2). Catalysed by thiaminase (transcriptional activator TenA): QUB73_03900, tenA (QUB73_16010).
4-Amino-5-aminomethyl-2-methylpyrimidine <=> 4-Amino-5-hydroxymethyl-2-methylpyrimidine. 4-Amino-5-aminomethyl-2-methylpyrimidine + H2O <=> 4-Amino-5-hydroxymethyl-2-methylpyrimidine + Ammonia (R09993, EC 3.5.99.2). Catalysed by thiaminase (transcriptional activator TenA): QUB73_03900, tenA.
Thymine <=> Thymidine. Thymidine + Orthophosphate <=> Thymine + 2-Deoxy-D-ribose 1-phosphate (R01570, EC 2.4.2.4). Catalysed by thymidine phosphorylase: deoA (QUB73_24850).
Thymidine <=> dTMP. ATP + Thymidine <=> ADP + dTMP (R01567, EC 2.7.1.21). Catalysed by thymidine kinase: QUB73_08500.
dTTP <=> dTMP. dTTP + H2O <=> dTMP + Diphosphate (R11323, EC 3.6.1.9, 3.6.1.-). Catalysed by nucleoside triphosphate diphosphatase: mazG; nucleoside triphosphate pyrophosphatase: QUB73_01765, QUB73_21000.
Thymidine <=> dTMP. dTMP + H2O <=> Thymidine + Orthophosphate (R01569, EC 3.1.3.5, 3.1.3.89). Catalysed by 5'-nucleotidase: QUB73_17835; 5'/3'-nucleotidase: surE; 5'-nucleotidase: QUB73_22865; 5'-nucleotidase / UDP-sugar diphosphatase: QUB73_20990.
3-Hydroxypimeloyl-CoA <=> 3-Oxopimeloyl-CoA. 3-Hydroxypimeloyl-CoA + NAD+ <=> 3-Oxopimeloyl-CoA + NADH + H+ (R05305, EC 1.1.1.35). Catalysed by 3-hydroxyacyl-CoA dehydrogenase / enoyl-CoA hydratase / 3-hydroxybutyryl-CoA epimerase: QUB73_22145; 3-hydroxyacyl-CoA dehydrogenase: QUB73_00315.
Biotin <=> Biotinyl-5'-AMP. ATP + Biotin <=> Diphosphate + Biotinyl-5'-AMP (R01074, EC 6.3.4.15). Catalysed by BirA family transcriptional regulator, biotin operon repressor / biotin---[acetyl-CoA-carboxylase] ligase: QUB73_14490.
Biotinyl-5'-AMP <=> Holo-[carboxylase]. Biotinyl-5'-AMP + Apo-[carboxylase] <=> AMP + Holo-[carboxylase] (R05145, EC 6.3.4.15). Catalysed by BirA family transcriptional regulator, biotin operon repressor / biotin---[acetyl-CoA-carboxylase] ligase: QUB73_14490.
(S)-Allantoin <=> (R)(-)-Allantoin (R03925, EC 5.1.99.3). Catalysed by allantoin racemase: QUB73_17825.
(S)-Ureidoglycine <=> (S)-Ureidoglycolate. (S)-Ureidoglycine + H2O <=> (S)-Ureidoglycolate + Ammonia (R05554, EC 3.5.3.26). Catalysed by (S)-ureidoglycine aminohydrolase: QUB73_17680, QUB73_23975.
(S)-Ureidoglycolate <=> Urea. (S)-Ureidoglycolate <=> Glyoxylate + Urea (R00776, EC 4.3.2.3). Catalysed by ureidoglycolate lyase: QUB73_23935.
Urea-1-carboxylate <=> CO2. Urea-1-carboxylate + H2O <=> 2 CO2 + 2 Ammonia (R00005, EC 3.5.1.54). Catalysed by allophanate hydrolase: atzF (QUB73_14555).
Urea <=> HCO3-. Urea + 2 H2O <=> HCO3- + 2 Ammonia (R13420, EC 3.5.1.5). Catalysed by urease subunit alpha: ureC (QUB73_01975); urease subunit beta: QUB73_01990; urease subunit gamma: QUB73_01995.
HCO3- <=> CO2. HCO3- + H+ <=> CO2 + H2O (R10092, EC 4.2.1.1). Catalysed by carbonic anhydrase: QUB73_03785.
Maltose <=> D-Glucose. Maltose + H2O <=> 2 D-Glucose (R00028, EC 3.2.1.20). Catalysed by alpha-glucosidase: QUB73_04855, QUB73_24265.
4a-Hydroxytetrahydrobiopterin <=> Dihydrobiopterin. 4a-Hydroxytetrahydrobiopterin <=> Dihydrobiopterin + H2O (R04734, EC 4.2.1.96). Catalysed by 4a-hydroxytetrahydrobiopterin dehydratase: QUB73_03135.
Tetrahydrobiopterin <=> 7,8-Dihydrobiopterin. Tetrahydrobiopterin + NADP+ <=> 7,8-Dihydrobiopterin + NADPH + H+ (R11765, EC 1.5.1.3). Catalysed by dihydrofolate reductase: QUB73_09950.
L-Ornithine <=> L-Proline. L-Ornithine <=> L-Proline + Ammonia (R00671, EC 4.3.1.12). Catalysed by ornithine cyclodeaminase: QUB73_01610.
Naringenin <=> Naringenin 7-O-beta-D-glucoside. Naringenin 7-O-beta-D-glucoside + H2O <=> Naringenin + beta-D-Glucose (R13081, EC 3.2.1.21). Catalysed by beta-glucosidase: QUB73_09935.
(S)-4-Hydroxymandelonitrile <=> Dhurrin. Dhurrin + H2O <=> (S)-4-Hydroxymandelonitrile + beta-D-Glucose (R10035, EC 3.2.1.21). Catalysed by beta-glucosidase: QUB73_09935.
Galactosylceramide <=> Sulfatide. Sulfatide + H2O <=> Galactosylceramide + Sulfate (R04856, EC 3.1.6.1). Catalysed by arylsulfatase: QUB73_02205, QUB73_14075, QUB73_17520, QUB73_22705, QUB73_27705.
Reduced FMN <=> Dimethylbenzimidazole. Reduced FMN + Oxygen <=> Dimethylbenzimidazole + D-Erythrose 4-phosphate + H2O (R09083, EC 1.13.11.79). Catalysed by 5,6-dimethylbenzimidazole synthase: bluB (QUB73_08220).
Reduced FMN <=> Prenylated FMNH2. Dimethylallyl phosphate + Reduced FMN <=> Prenylated FMNH2 + Orthophosphate (R11225, EC 2.5.1.129). Catalysed by flavin prenyltransferase: QUB73_29065.
2-Hydroxyhepta-2,4-dienedioate <=> 2,4-Dihydroxyhept-2-enedioate. 2-Hydroxyhepta-2,4-dienedioate + H2O <=> 2,4-Dihydroxyhept-2-enedioate (R06897, EC 4.2.1.-). Catalysed by 2-oxo-hept-3-ene-1,7-dioate hydratase: hpaH (QUB73_05005), hpaH (QUB73_07640).
2-Oxohept-3-enedioate <=> 2,4-Dihydroxyhept-2-enedioate. 2-Oxohept-3-enedioate + H2O <=> 2,4-Dihydroxyhept-2-enedioate (R04132, EC 4.2.1.-). Catalysed by 2-oxo-hept-3-ene-1,7-dioate hydratase: hpaH.
Methylamine <=> Formaldehyde. Methylamine + H2O + 2 Amicyanin <=> Formaldehyde + Ammonia + 2 Reduced amicyanin + 2 H+ (R00606, EC 1.4.9.1). Catalysed by quinohemoprotein amine dehydrogenase: peaA (QUB73_11210).
S-(Hydroxymethyl)glutathione <=> S-Formylglutathione. S-(Hydroxymethyl)glutathione + NAD+ <=> S-Formylglutathione + NADH + H+ (R06983, EC 1.1.1.284). Catalysed by S-(hydroxymethyl)glutathione dehydrogenase / alcohol dehydrogenase: QUB73_16725.
S-Formylglutathione <=> Formate. S-Formylglutathione + H2O <=> Formate + Glutathione (R00527, EC 3.1.2.12). Catalysed by S-formylglutathione hydrolase: fghA (QUB73_16720).
Methylamine <=> N-Methyl-L-glutamate. Methylamine + L-Glutamate <=> Ammonia + N-Methyl-L-glutamate (R01586, EC 2.1.1.21). Catalysed by methylamine---glutamate N-methyltransferase subunit C: QUB73_06550.
D-Galactaro-1,4-lactone <=> 5-Dehydro-4-deoxy-D-glucarate (R10847, EC 5.5.1.27). Catalysed by D-galactarolactone cycloisomerase: QUB73_28280.
Molybdoenzyme molybdenum cofactor <=> Guanylyl molybdenum cofactor. Molybdoenzyme molybdenum cofactor + GTP <=> Guanylyl molybdenum cofactor + Diphosphate (R11581, EC 2.7.7.77). Catalysed by molybdenum cofactor guanylyltransferase: mobA (QUB73_17090).
Sarcosine <=> Betaine. 2 S-Adenosyl-L-methionine + Sarcosine <=> 2 S-Adenosyl-L-homocysteine + Betaine (R10061, EC 2.1.1.157). Catalysed by glycine/sarcosine/dimethylglycine N-methyltransferase: QUB73_09070.
5-Oxoproline <=> L-Glutamate. ATP + 5-Oxoproline + 2 H2O <=> ADP + Orthophosphate + L-Glutamate (R00251, EC 3.5.2.9). Catalysed by 5-oxoprolinase (ATP-hydrolysing): QUB73_09615.
Streptomycin 6-phosphate <=> Streptomycin. ATP + Streptomycin <=> ADP + Streptomycin 6-phosphate (R02225, EC 2.7.1.72). Catalysed by streptomycin 6-kinase: QUB73_01745.
Propanoate <=> Propanoyl-CoA. ATP + Propanoate + CoA <=> AMP + Diphosphate + Propanoyl-CoA (R00925, EC 6.2.1.1, 6.2.1.17). Catalysed by acetyl-CoA synthetase: acs, QUB73_03510, QUB73_04080; propionyl-CoA synthetase: QUB73_05645.
Propanoate <=> Propanoyl-CoA. Acetyl-CoA + Propanoate <=> Acetate + Propanoyl-CoA (R00928, EC 2.8.3.1). Catalysed by propionate CoA-transferase: QUB73_04180.
Propanoate <=> Propanoyl phosphate. ATP + Propanoate <=> ADP + Propanoyl phosphate (R01353, EC 2.7.2.1). Catalysed by acetate kinase: QUB73_24785.
myo-Inositol 4-phosphate <=> myo-Inositol. myo-Inositol 4-phosphate + H2O <=> myo-Inositol + Orthophosphate (R01186, EC 3.1.3.25). Catalysed by myo-inositol-1(or 4)-monophosphatase: QUB73_04140, QUB73_05715, QUB73_18100, QUB73_23425.
Glycerone <=> Glycerone phosphate. Phosphoenolpyruvate + Glycerone <=> Pyruvate + Glycerone phosphate (R01012, EC 2.7.1.121). Catalysed by phosphoenolpyruvate---glycerone phosphotransferase subunit DhaK: QUB73_29040, dhaL (QUB73_29050); phosphoenolpyruvate---glycerone phosphotransferase subunit DhaL: dhaL (QUB73_29045).
Glycerone <=> Glycerol. Glycerol + NAD+ <=> Glycerone + NADH + H+ (R01034, EC 1.1.1.6). Catalysed by glycerol dehydrogenase: QUB73_29980.
4-Aminobutyraldehyde <=> 4-Aminobutanoate. 4-Aminobutyraldehyde + NADP+ + H2O <=> 4-Aminobutanoate + NADPH + H+ (R01986, EC 1.2.1.3). Catalysed by aldehyde dehydrogenase (NAD+): QUB73_11595, QUB73_19415.
4-Aminobutyraldehyde <=> 4-Aminobutanoate. 4-Aminobutyraldehyde + NAD+ + H2O <=> 4-Aminobutanoate + NADH + H+ (R02549, EC 1.2.1.3). Catalysed by aldehyde dehydrogenase (NAD+): QUB73_11595, QUB73_19415.
Putrescine <=> 4-Aminobutyraldehyde. Putrescine + Pyruvate <=> 4-Aminobutyraldehyde + L-Alanine (R08714, EC 2.6.1.113). Catalysed by putrescine---pyruvate transaminase: QUB73_24180.
Carboxyspermidine <=> Spermidine. Carboxyspermidine <=> Spermidine + CO2 (R09081, EC 4.1.1.96). Catalysed by carboxynorspermidine decarboxylase: nspC.
5-Hydroxy-N-formylkynurenine <=> 5-Hydroxykynurenine. 5-Hydroxy-N-formylkynurenine + H2O <=> 5-Hydroxykynurenine + Formate (R04911, EC 3.5.1.9). Catalysed by arylformamidase: kynB.
3,4-Dihydroxymandelaldehyde <=> 3,4-Dihydroxyphenylethyleneglycol. 3,4-Dihydroxyphenylethyleneglycol + NAD+ <=> 3,4-Dihydroxymandelaldehyde + NADH + H+ (R04880, EC 1.1.1.1). Catalysed by alcohol dehydrogenase: QUB73_08445; S-(hydroxymethyl)glutathione dehydrogenase / alcohol dehydrogenase: QUB73_16725.
Creatine <=> Sarcosine. Creatine + H2O <=> Sarcosine + Urea (R01566, EC 3.5.3.3). Catalysed by creatinase: QUB73_00250.
Creatinine <=> Creatine. Creatinine + H2O <=> Creatine (R01884, EC 3.5.2.10). Catalysed by creatinine amidohydrolase: QUB73_00575, QUB73_05140.
Creatinine <=> N-Methylhydantoin. Creatinine + H2O <=> N-Methylhydantoin + Ammonia (R02922, EC 3.5.4.21). Catalysed by cytosine/creatinine deaminase: QUB73_00550, QUB73_08330, QUB73_12990.
L-Glutamate 5-semialdehyde <=> L-Glutamate. L-Glutamate 5-semialdehyde + NAD+ + H2O <=> L-Glutamate + NADH + H+ (R00245, EC 1.2.1.88). Catalysed by RHH-type transcriptional regulator, proline utilization regulon repressor / proline dehydrogenase / delta 1-pyrroline-5-carboxylate dehydrogenase: putA.
3'-Phosphoadenylyl sulfate <=> Adenylyl sulfate. 3'-Phosphoadenylyl sulfate + H2O <=> Adenylyl sulfate + Orthophosphate (R00508, EC 3.1.3.7). Catalysed by 3'(2'), 5'-bisphosphate nucleotidase: cysQ (QUB73_20315).
Galactitol <=> D-Tagatose. Galactitol + NAD+ <=> D-Tagatose + NADH + H+ (R02928, EC 1.1.1.16). Catalysed by galactitol 2-dehydrogenase / sorbitol dehydrogenase: QUB73_07145.
D-Galactose <=> D-Galactono-1,4-lactone. D-Galactose + NAD+ <=> D-Galactono-1,4-lactone + NADH + H+ (R01094, EC 1.1.1.48). Catalysed by D-galactose 1-dehydrogenase: QUB73_20950; galactose dehydrogenase: QUB73_06455.
D-Galactose <=> D-Galactono-1,4-lactone. D-Galactose + NADP+ <=> D-Galactono-1,4-lactone + NADPH + H+ (R01097, EC 1.1.1.120, 1.1.1.48). Catalysed by D-galactose 1-dehydrogenase: QUB73_20950; galactose dehydrogenase: QUB73_06455.
Raffinose <=> Sucrose. Raffinose + H2O <=> D-Galactose + Sucrose (R01103, EC 3.2.1.22). Catalysed by alpha-galactosidase: QUB73_06460.
Melibiose <=> D-Glucose. Melibiose + H2O <=> D-Galactose + D-Glucose (R01101, EC 3.2.1.22). Catalysed by alpha-galactosidase: QUB73_06460.
D-Gal alpha 1->6D-Gal alpha 1->6D-Glucose <=> D-Galactose. D-Gal alpha 1->6D-Gal alpha 1->6D-Glucose + H2O <=> D-Galactose + Melibiose (R05549, EC 3.2.1.22). Catalysed by alpha-galactosidase: QUB73_06460.
Raffinose <=> Stachyose. Stachyose + H2O <=> Raffinose + D-Galactose (R03634, EC 3.2.1.22). Catalysed by alpha-galactosidase: QUB73_06460.
sn-Glycerol 3-phosphate <=> Glycerone phosphate. sn-Glycerol 3-phosphate + NAD+ <=> Glycerone phosphate + NADH + H+ (R00842, EC 1.1.1.94). Catalysed by glycerol-3-phosphate dehydrogenase (NAD(P)+): QUB73_04015.
sn-Glycerol 3-phosphate <=> Glycerone phosphate. sn-Glycerol 3-phosphate + NADP+ <=> Glycerone phosphate + NADPH + H+ (R00844, EC 1.1.1.94). Catalysed by glycerol-3-phosphate dehydrogenase (NAD(P)+): QUB73_04015.
sn-Glycerol 3-phosphate <=> Glycerol. ATP + Glycerol <=> ADP + sn-Glycerol 3-phosphate (R00847, EC 2.7.1.30). Catalysed by glycerol kinase: glpK (QUB73_06055).
sn-Glycerol 3-phosphate <=> Glycerone phosphate. sn-Glycerol 3-phosphate + FAD <=> Glycerone phosphate + FADH2 (R00848, EC 1.1.5.3). Catalysed by glycerol-3-phosphate dehydrogenase: QUB73_05105, glpD (QUB73_06050).
sn-Glycerol 3-phosphate <=> 1-Acyl-sn-glycerol 3-phosphate. Acyl phosphate + sn-Glycerol 3-phosphate <=> 1-Acyl-sn-glycerol 3-phosphate + Orthophosphate (R12241, EC 2.3.1.275). Catalysed by acyl phosphate:glycerol-3-phosphate acyltransferase: plsY (QUB73_17575).
Acylglycerone phosphate <=> O-Alkylglycerone phosphate. Acylglycerone phosphate + Long-chain alcohol <=> O-Alkylglycerone phosphate + Long-chain acid anion (R04311, EC 2.5.1.26). Catalysed by alkyldihydroxyacetonephosphate synthase: QUB73_29950.
N-Acetyl-D-glucosamine 6-phosphate <=> D-Glucosamine 6-phosphate. N-Acetyl-D-glucosamine 6-phosphate + H2O <=> D-Glucosamine 6-phosphate + Acetate (R02059, EC 3.5.1.25). Catalysed by N-acetylglucosamine-6-phosphate deacetylase: nagA (QUB73_16165).
N-Acetyl-D-glucosamine 6-phosphate <=> N-Acetylmuramic acid 6-phosphate. (R)-Lactate + N-Acetyl-D-glucosamine 6-phosphate <=> N-Acetylmuramic acid 6-phosphate + H2O (R08555, EC 4.2.1.126). Catalysed by N-acetylmuramic acid 6-phosphate etherase: QUB73_16180.
1-Aminocyclopropane-1-carboxylate <=> 2-Oxobutanoate. 1-Aminocyclopropane-1-carboxylate + H2O <=> 2-Oxobutanoate + Ammonia (R00997, EC 3.5.99.7). Catalysed by 1-aminocyclopropane-1-carboxylate deaminase: QUB73_10195.
Lactosylceramide <=> Globotriaosylceramide. H2O + Globotriaosylceramide <=> D-Galactose + Lactosylceramide (R05961, EC 3.2.1.22). Catalysed by alpha-galactosidase: QUB73_06460.
Globotriaosylceramide <=> Globoside. H2O + Globoside <=> N-Acetyl-D-galactosamine + Globotriaosylceramide (R05963, EC 3.2.1.52). Catalysed by hexosaminidase: QUB73_16250.
GM3 <=> GM2. GM2 + H2O <=> GM3 + N-Acetyl-D-galactosamine (R06004, EC 3.2.1.52). Catalysed by hexosaminidase: QUB73_16250.
5-Dehydro-4-deoxy-D-glucuronate <=> (4S)-4,6-Dihydroxy-2,5-dioxohexanoate (R04383, EC 5.3.1.17). Catalysed by 4-deoxy-L-threo-5-hexosulose-uronate ketol-isomerase: kduI (QUB73_07590).
4-Deoxy-L-threo-hex-4-enopyranuronate <=> 5-Dehydro-4-deoxy-D-glucuronate (R13196, EC 4.2.99.25). Catalysed by unsaturated pyranuronate lyase: QUB73_07595, QUB73_28395.
CDP-diacylglycerol <=> Phosphatidylglycerophosphate. CDP-diacylglycerol + sn-Glycerol 3-phosphate <=> CMP + Phosphatidylglycerophosphate (R01801, EC 2.7.8.5). Catalysed by CDP-diacylglycerol---glycerol-3-phosphate 3-phosphatidyltransferase: pgsA (QUB73_08465).
Cardiolipin <=> Phosphatidylglycerol. 2 Phosphatidylglycerol <=> Cardiolipin + Glycerol (R07390, EC 2.7.8.-). Catalysed by cardiolipin synthase A/B: cls (QUB73_16295).
Cardiolipin <=> Phosphatidylglycerol. Phosphatidylglycerol + Phosphatidylethanolamine <=> Cardiolipin + Ethanolamine (R11062, EC 2.7.8.-). Catalysed by cardiolipin synthase C: family.
D-Glucose 6-phosphate <=> D-Glucose. ATP + D-Glucose <=> ADP + D-Glucose 6-phosphate (R00299, EC 2.7.1.2). Catalysed by glucokinase: QUB73_00740, QUB73_24910.
D-Glucose 6-phosphate <=> D-Fructose 6-phosphate (R00771, EC 5.3.1.9). Catalysed by glucose-6-phosphate isomerase: pgi.
D-Ornithine <=> 5-Amino-2-oxopentanoic acid. D-Ornithine + 2-Oxo acid <=> 5-Amino-2-oxopentanoic acid + D-Amino acid (R02459, EC 2.6.1.21). Catalysed by D-alanine transaminase: QUB73_15210.
Lactosylceramide sulfate <=> Gangliotriaosylceramide-II3 sulfate. Gangliotriaosylceramide-II3 sulfate + H2O <=> Lactosylceramide sulfate + N-Acetyl-D-galactosamine (R12963, EC 3.2.1.52). Catalysed by hexosaminidase: QUB73_16250.
Glutathione <=> Cys-Gly. Glutathione + H2O <=> Cys-Gly + L-Glutamate (R00494, EC 3.4.19.13). Catalysed by gamma-glutamyltranspeptidase / glutathione hydrolase: QUB73_00895, ggt (QUB73_02465), ggt (QUB73_03480).
Cys-Gly <=> Glycine + L-Cysteine. Cys-Gly + H2O <=> L-Cysteine + Glycine (R00899, EC 3.4.11.1, 3.4.11.2). Catalysed by leucyl aminopeptidase: QUB73_17960, QUB73_24710; aminopeptidase N: pepN (QUB73_19995).
Glutathione <=> (5-L-Glutamyl)-L-amino acid. Glutathione + L-Amino acid <=> Cys-Gly + (5-L-Glutamyl)-L-amino acid (R01262, EC 2.3.2.2). Catalysed by gamma-glutamyltranspeptidase / glutathione hydrolase: QUB73_00895, ggt.
Glutathione <=> R-S-Glutathione. RX + Glutathione <=> Halide + R-S-Glutathione (R03522, EC 2.5.1.18). Catalysed by glutathione S-transferase: QUB73_01970, QUB73_03415, QUB73_08665, gstA (QUB73_11115), QUB73_11350, QUB73_11975, QUB73_13955, QUB73_17115, QUB73_20330, QUB73_21570, QUB73_21985, QUB73_23190, QUB73_23230, QUB73_23905, QUB73_25145, QUB73_29775, QUB73_30820.
R-S-Glutathione <=> R-S-Cysteinylglycine. R-S-Glutathione + H2O <=> R-S-Cysteinylglycine + L-Glutamate (R03916, EC 2.3.2.2). Catalysed by gamma-glutamyltranspeptidase / glutathione hydrolase: QUB73_00895, ggt.
R-S-Cysteinylglycine <=> S-Substituted L-cysteine. R-S-Cysteinylglycine + H2O <=> S-Substituted L-cysteine + Glycine (R04951, EC 3.4.11.1, 3.4.11.2). Catalysed by leucyl aminopeptidase: QUB73_17960, QUB73_24710; aminopeptidase N: pepN.
Glutathione disulfide <=> Glutathione. 2 Glutathione + NADP+ <=> Glutathione disulfide + NADPH + H+ (R00115, EC 1.8.1.7). Catalysed by glutathione reductase (NADPH): gor (QUB73_18345).
Glutathione <=> 5-Oxoproline + Cys-Gly. Glutathione <=> Cys-Gly + 5-Oxoproline (R11861, EC 4.3.2.7). Catalysed by glutathione-specific gamma-glutamylcyclotransferase: QUB73_02175.
Glutathione disulfide <=> Glutathione. Hydrogen peroxide + 2 Glutathione <=> Glutathione disulfide + 2 H2O (R00274, EC 1.11.1.9). Catalysed by glutathione peroxidase: QUB73_25545.
Glutathione disulfide <=> Glutathione. 2 Glutathione + ROOH <=> Glutathione disulfide + H2O + ROH (R12578, EC 1.11.1.27). Catalysed by glutaredoxin/glutathione-dependent peroxiredoxin: QUB73_23330.
L-Fuculose 1-phosphate <=> Glycerone phosphate. L-Fuculose 1-phosphate <=> Glycerone phosphate + (S)-Lactaldehyde (R02262, EC 4.1.2.17). Catalysed by L-fuculose-phosphate aldolase: QUB73_03795, QUB73_17410.
L-Fucose <=> L-Fucono-1,5-lactone. L-Fucose + NAD+ <=> L-Fucono-1,5-lactone + NADH + H+ (R08926, EC 1.1.1.122). Catalysed by D-threo-aldose 1-dehydrogenase: QUB73_19520, QUB73_29330.
(R)-2,3-Dihydroxypropane-1-sulfonate <=> (2R)-3-Sulfolactate. (R)-2,3-Dihydroxypropane-1-sulfonate + 2 NAD+ + H2O <=> (2R)-3-Sulfolactate + 2 NADH + 2 H+ (R09545, EC 1.1.1.308). Catalysed by sulfopropanediol 3-dehydrogenase: hisD (QUB73_30050), hisD (QUB73_30110).
Nitroalkane <=> Nitrite. Ethylnitronate + Oxygen + Reduced FMN <=> Acetaldehyde + Nitrite + FMN + H2O (R00025, EC 1.13.12.16). Catalysed by nitronate monooxygenase: QUB73_00330, QUB73_01365.
4-Hydroxy-2-oxoglutarate <=> Glyoxylate. 4-Hydroxy-2-oxoglutarate <=> Pyruvate + Glyoxylate (R00470, EC 4.1.3.42). Catalysed by 2-dehydro-3-deoxyphosphogluconate aldolase / (4S)-4-hydroxy-2-oxoglutarate aldolase: eda.
Formamide <=> Ammonia. Formamide + H2O <=> Formate + Ammonia (R00524, EC 3.5.1.49). Catalysed by formamidase: QUB73_21125.
Nitrile <=> Ammonia. Nitrile + 2 H2O <=> Carboxylate + Ammonia (R00540, EC 3.5.5.1). Catalysed by nitrilase: QUB73_08485.
L-Asparagine <=> L-Aspartate. ATP + L-Aspartate + L-Glutamine + H2O <=> AMP + Diphosphate + L-Asparagine + L-Glutamate (R00578, EC 6.3.5.4). Catalysed by asparagine synthase (glutamine-hydrolysing): QUB73_12615.
ITP <=> IMP. ITP + H2O <=> IMP + Diphosphate (R00720, EC 3.6.1.66). Catalysed by XTP/dITP diphosphohydrolase: rdgB; nucleoside triphosphate diphosphatase: mazG.
ITP <=> IDP. ATP + IDP <=> ADP + ITP (R00722, EC 2.7.4.6). Catalysed by nucleoside-diphosphate kinase: ndk.
Ethanol <=> Acetaldehyde. Ethanol + NAD+ <=> Acetaldehyde + NADH + H+ (R00754, EC 1.1.1.1). Catalysed by alcohol dehydrogenase: QUB73_08445; S-(hydroxymethyl)glutathione dehydrogenase / alcohol dehydrogenase: QUB73_16725.
Mannitol <=> D-Fructose. Mannitol + NAD+ <=> D-Fructose + NADH + H+ (R00868, EC 1.1.1.67). Catalysed by mannitol 2-dehydrogenase: QUB73_07140.
D-Sorbitol <=> D-Fructose. D-Sorbitol + NAD+ <=> D-Fructose + NADH + H+ (R00875, EC 1.1.1.-). Catalysed by galactitol 2-dehydrogenase / sorbitol dehydrogenase: QUB73_07145.
Dolichyl phosphate D-mannose <=> GDP-mannose + Dolichyl phosphate. GDP-mannose + Dolichyl phosphate <=> GDP + Dolichyl phosphate D-mannose (R01009, EC 2.4.1.83). Catalysed by dolichol-phosphate mannosyltransferase: QUB73_23700.
D-Ribose <=> D-Ribose 5-phosphate. ATP + D-Ribose <=> ADP + D-Ribose 5-phosphate (R01051, EC 2.7.1.15). Catalysed by ribokinase: rbsK (QUB73_19380), QUB73_24820.
O-Acetyl-L-homoserine <=> L-Homocysteine. O-Acetyl-L-homoserine + Hydrogen sulfide <=> L-Homocysteine + Acetate (R01287, EC 2.5.1.49). Catalysed by O-acetylhomoserine (thiol)-lyase: QUB73_18575.
Acyl-[acyl-carrier protein] <=> trans-2,3-Dehydroacyl-[acyl-carrier protein]. Acyl-[acyl-carrier protein] + NADP+ <=> trans-2,3-Dehydroacyl-[acyl-carrier protein] + NADPH + H+ (R01404, EC 1.3.1.10). Catalysed by enoyl-[acyl-carrier protein] reductase I: fabI, QUB73_24220.
5-Methylcytosine <=> Thymine. 5-Methylcytosine + H2O <=> Thymine + Ammonia (R01411, EC 3.5.4.1). Catalysed by cytosine/creatinine deaminase: QUB73_00550, QUB73_08330, QUB73_12990.
1,4-beta-D-Xylan <=> D-Xylose. D-Xylose + 1,4-beta-D-Xylan <=> 1,4-beta-D-Xylan + H2O (R01433, EC 3.2.1.37). Catalysed by xylan 1,4-beta-xylosidase: QUB73_00705.
D-Xylose <=> D-Xylonolactone. D-Xylose + NAD+ <=> D-Xylonolactone + NADH + H+ (R01429, EC 1.1.1.175). Catalysed by D-xylose 1-dehydrogenase: QUB73_28090, QUB73_28245, QUB73_30485.
D-Xylonate <=> 2-Dehydro-3-deoxy-D-xylonate. D-Xylonate <=> 2-Dehydro-3-deoxy-D-xylonate + H2O (R02429, EC 4.2.1.82). Catalysed by xylonate dehydratase: QUB73_01085.
2-Dehydro-3-deoxy-D-xylonate <=> Pyruvate. 2-Dehydro-3-deoxy-D-xylonate <=> Pyruvate + Glycolaldehyde (R01782, EC 4.1.2.28). Catalysed by 2-dehydro-3-deoxy-D-pentonate aldolase: QUB73_30455.
D-Xylose <=> D-Xylulose (R01432, EC 5.3.1.5). Catalysed by xylose isomerase: xylA.
Cob(I)alamin <=> Cobamide coenzyme. ATP + Cob(I)alamin <=> Triphosphate + Cobamide coenzyme (R01492, EC 2.5.1.17). Catalysed by cob(I)alamin adenosyltransferase: QUB73_02040; cob(I)alamin adenosyltransferase: cobO.
